# De Novo Triacylglycerol Biosynthesis TG(19:0/i-21:0/i-19:0) (SMP0033538, PW034440)

Organism: Homo sapiens
Category: Metabolic

## Summary
A triglyceride (TG, triacylglycerol, TAG, or triacylglyceride) is an ester derived from glycerol and three fatty acids. Triglycerides are the main constituents of body fat in humans and other animals, as well as vegetable fat. They are also present in the blood to enable the bidirectional transference of adipose fat and blood glucose from the liver, and are a major component of human skin oils. (Wikipedia) De novo biosynthesis of triglycerides is also known as the phosphatidic acid pathway, and it is mainly associated with the liver and adipose tissue. All membrane-localized enzymes are coloured dark green in the image. First, dihydroxyacetone phosphate (or glycerone phosphate) from glycolysis is used by the cytosolic enzyme glycerol-3-phosphate dehydrogenase [NAD(+)] to synthesize sn-glycerol 3-phosphate. Second, the mitochondrial outer membrane enzyme glycerol-3-phosphate acyltransferase esterifies an acyl-group to the sn-1 position of sn-glycerol 3-phosphate to form 1-acyl-sn-glycerol 3-phosphate (lysophosphatidic acid or LPA). The next three steps are localized to the endoplasmic reticulum membrane. The enzyme 1-acyl-sn-glycerol-3-phosphate acyltransferase converts LPA into phosphatidic acid (1,2-diacyl-sn-glycerol 3-phosphate) by esterifying an acyl-group to the sn-2 position of the glycerol backbone. Next, magnesium-dependent phosphatidate phosphatase catalyzes the conversion of phosphatidic acid into diacylglycerol. Last, the enzyme diacylglycerol O-acyltransferase synthesizes triacylglycerol from diacylglycerol and a fatty acyl-CoA.

## Steps
1. NADH + Dihydroxyacetone phosphate + Hydrogen Ion => NAD + Glycerol 3-phosphate; catalyst: Glycerol-3-phosphate dehydrogenase [NAD(+)], cytoplasmic (GPD1)
2. Nonadecanoyl-CoA + Glycerol 3-phosphate => Coenzyme A + LPA(19:0/0:0); catalyst: Glycerol-3-phosphate acyltransferase 1, mitochondrial (GPAM)
3. Isoheneicosanoyl-CoA + LPA(19:0/0:0) => Coenzyme A + PA(19:0/i-21:0); catalyst: 1-acyl-sn-glycerol-3-phosphate acyltransferase alpha (AGPAT1)
4. Water + PA(19:0/i-21:0) => DG(19:0/i-21:0/0:0) + Phosphate; catalyst: Phosphatidate phosphatase LPIN1 (LPIN1)
5. DG(19:0/i-21:0/0:0) + Isononadecanoyl-CoA => Coenzyme A + TG(19:0/i-21:0/i-19:0); catalyst: Diacylglycerol O-acyltransferase 1 (DGAT1)

## Linked pathways
Glycolysis via Dihydroxyacetone phosphate

## Proteins
Glycerol-3-phosphate acyltransferase 1, mitochondrial (GPAM, Q9HCL2); Glycerol-3-phosphate dehydrogenase [NAD(+)], cytoplasmic (GPD1, P21695); 1-acyl-sn-glycerol-3-phosphate acyltransferase alpha (AGPAT1, Q99943); Diacylglycerol O-acyltransferase 1 (DGAT1, O75907); Phosphatidate phosphatase LPIN1 (LPIN1, Q14693)

## Metabolites
Coenzyme A; DG(19:0/i-21:0/0:0); Dihydroxyacetone phosphate; Glycerol 3-phosphate; Hydrogen Ion; Isoheneicosanoyl-CoA; Isononadecanoyl-CoA; LPA(19:0/0:0); NAD; NADH; Nonadecanoyl-CoA; PA(19:0/i-21:0); Phosphate; TG(19:0/i-21:0/i-19:0); Water

## References
PMID 18238778, PMID 21873652, PMID 16214399, PMID 8944226, PMID 24549054, PMID 7772607, PMID 14702039, PMID 17974005